Pathway: Pentose and glucuronate interconversions - Corynebacterium pseudotuberculosis 31
KEGG pathway cop00040
Organism: Corynebacterium pseudotuberculosis 31 (Prokaryotes > Bacteria > Actinomycetota > Corynebacterium)
The steps and any description are KEGG's general ones. This genome's genes are matched to them by orthology.
Class: Metabolism > Carbohydrate metabolism

[Reactions]
- UDP-glucose <=> UDP-glucuronate. UDP-glucose + H2O + 2 NAD+ <=> UDP-glucuronate + 2 NADH + 2 H+ (R00286, EC 1.1.1.22). Catalysed by UDPglucose 6-dehydrogenase: CP31_10185.
- D-Glucose 1-phosphate => UDP-glucose. UTP + D-Glucose 1-phosphate <=> Diphosphate + UDP-glucose (R00289, EC 2.7.7.9). Catalysed by UTP--glucose-1-phosphate uridylyltransferase: CP31_03715.
- D-Ribulose 5-phosphate <=> D-Xylulose 5-phosphate (R01529, EC 5.1.3.1). Catalysed by ribulose-phosphate 3-epimerase: rpe (CP31_06015).
